1697781.0 (lanl/friendlyNets): Biotin metabolism
Organism: Clostridia bacterium UC5.1-2E3
6 reactions and 1 gene.
The model file names no subsystems; reactions are grouped by the subsystem or pathway that their identifiers have in BiGG, VMH, KEGG or MetaCyc, so a group may be only a fragment of its pathway.

1. Biotin:CoA ligase (AMP-forming), EC 6.2.1.11, 6.3.4.10, 6.3.4.11
   BIOT + ATP → PPi + Biotinyl-5-AMP  (cytosol)
   Genes: MCX7920790.1

2. Biotinyl-5'-AMP:apo-[carboxylase] ligase (AMP-forming), EC 6.3.4.10, 6.3.4.11, 6.3.4.15
   Biotinyl-5-AMP + Apo-[carboxylase] ⇌ AMP + H+ + Holo-[carboxylase]  (cytosol)
   Genes: MCX7920790.1

3. pimelyl-[acyl-carrier protein] methyl ester hydrolase, EC 3.1.1.85
   H2O + O-[S-(6-methoxycarbonylhexanoyl)pantetheine-4'-phosphoryl]-L-serine(1-) residue → Methanol + 7-Hydroxy-7-oxoheptanoyl-[acyl-carrier protein]  (cytosol)

4. RXN-11484, EC 2.3.1.47
   L-Alanine + H+ + 7-Hydroxy-7-oxoheptanoyl-[acyl-carrier protein] → CO2 + 8-Amino-7-oxononanoate + ACP  (cytosol)

5. S-Adenosyl-L-methionine:8-amino-7-oxononanoate aminotransferase, EC 2.6.1.62
   8-Amino-7-oxononanoate + S-Adenosyl-L-methionine → 7-8-Diaminononanoate + S-Adenosyl-4-methylthio-2-oxobutanoate  (cytosol)

6. 7,8-Diaminononanoate:carbon-dioxide cyclo-ligase, EC 6.3.3.3
   ATP + CO2 + 7-8-Diaminononanoate → Dethiobiotin + ADP + Phosphate + 3 H+  (cytosol)